Inositol phosphate metabolism in Firmicutes bacterium CAG:41 / [Clostridium] sp. 2789STDY5834935 & sp. 2789STDY5608853 (metagenomic species pangenome msp_0468)
Subsystem of Gut microbiome atlas model msp_0468, a genome-scale metabolic model of Firmicutes bacterium CAG:41 / [Clostridium] sp. 2789STDY5834935 & sp. 2789STDY5608853 (metagenomic species pangenome msp_0468). It holds 5 reactions.
The model file names no subsystems; reactions are grouped by the subsystem or pathway that their identifiers have in BiGG, VMH, KEGG or MetaCyc, so a group may be only a fragment of its pathway.

1. myo-Inositol 4-phosphate phosphahydrolase, EC 3.1.3.25
   H2O + Inositol 4-phosphate → Phosphate + H+ + L-Inositol  (cytosol)

2. 1-Phosphatidyl-D-myo-inositol inositolphosphohydrolase, EC 3.1.4.3, 4.6.1.13
   H2O + 1-Phosphatidyl-myo-inositol → Inositol 1-phosphate + 1,2-Diacyl-sn-glycerol  (cytosol)

3. myo-Inositol 1-phosphate phosphahydrolase, EC 3.1.3.25
   H2O + Inositol 1-phosphate → Phosphate + H+ + L-Inositol  (cytosol)

4. ATP:1-phosphatidyl-1D-myo-inositol-4-phosphate 5-phosphotransferase, EC 2.7.1.68
   ATP + Phosphatidylinositol 4-phosphate → ADP + Phosphatidylinositol-4,5-bisphosphate  (cytosol)

5. Phosphatidyl-myo-inositol-4,5-bisphosphate 4-phosphohydrolase, EC 3.1.3.36
   H2O + Phosphatidylinositol-4,5-bisphosphate → Phosphate + H+ + Phosphatidylinositol 4-phosphate  (cytosol)